Amino sugar and nucleotide sugar metabolism in an organism or community that the file does not name
Subsystem of Brucella_SEED_model (jotech/gapseq), a genome-scale metabolic model of an organism or community that the file does not name. It holds 10 reactions and 18 genes.
The model file names no subsystems; reactions are grouped by the subsystem or pathway that their identifiers have in BiGG, VMH, KEGG or MetaCyc, so a group may be only a fragment of its pathway.

- CDP-glucose → H2O + CDP-4-dehydro-6-deoxy-D-glucose in the cytosol_0. CDPglucose 4,6-hydro-lyase (EC 4.2.1.45), encoded by fig|6666666.289771.peg.5438 or fig|6666666.289771.peg.2092.
- H2O + N-Acetyl-D-glucosamine 6-phosphate ⇌ Acetate + D-Glucosamine phosphate in the cytosol_0. N-Acetyl-D-glucosamine-6-phosphate amidohydrolase (EC 3.5.1.25), encoded by fig|6666666.289771.peg.2068 or fig|6666666.289771.peg.1267.
- H2O + D-Glucosamine phosphate → NH3 + D-fructose-6-phosphate in the cytosol_0. D glucosamine 6 phosphate aminohydrolase ketol isomerizing (EC 3.5.99.6), encoded by fig|6666666.289771.peg.2069.
- D-Glucosamine1-phosphate ⇌ D-Glucosamine phosphate in the cytosol_0. D-Glucosamine 1-phosphate 1,6-phosphomutase (EC 5.4.2.10), encoded by fig|6666666.289771.peg.2354.
- UDP-glucose ⇌ H2O + UDP-4-oxo-6-deoxy-D-glucose in the cytosol_0. UDP glucose 4 6 hydro lyase UDP 4 dehydro 6 deoxy D glucose forming (EC 4.2.1.76), encoded by fig|6666666.289771.peg.976.
- NADP + UDP-MurNAc ⇌ NADPH + H+ + UDP-N-acetylglucosamine enolpyruvate in the cytosol_0. UDP-N-acetylmuramate:NADP+ oxidoreductase (EC 1.1.1.158, 1.3.1.98), encoded by fig|6666666.289771.peg.1842.
- UDP-N-acetylglucosamine + Phosphoenolpyruvate ⇌ Phosphate + UDP-N-acetylglucosamine enolpyruvate in the cytosol_0. Phosphoenolpyruvate UDP N acetyl D glucosamine 1 carboxyvinyl transferase (EC 2.5.1.7), encoded by fig|6666666.289771.peg.4629 or fig|6666666.289771.peg.283.
- Acetyl-CoA + D-Glucosamine1-phosphate → CoA + H+ + N-Acetyl-D-glucosamine1-phosphate in the cytosol_0. Acetyl-CoA:D-glucosamine-1-phosphate N-acetyltransferase (EC 2.3.1.157), encoded by fig|6666666.289771.peg.4174 and fig|6666666.289771.peg.4174.
- UTP + N-Acetyl-D-glucosamine1-phosphate ⇌ PPi + UDP-N-acetylglucosamine in the cytosol_0. UTP:N-acetyl-alpha-D-glucosamine-1-phosphate uridylyltransferase (EC 2.7.7.23), encoded by fig|6666666.289771.peg.4174 and fig|6666666.289771.peg.4174.
- UDP-N-acetylglucosamine ⇌ UDP-N-acetyl-D-galactosamine in the cytosol_0. UDP-N-acetyl-D-glucosamine 4-epimerase (EC 5.1.3.2, 5.1.3.7), encoded by fig|6666666.289771.peg.4505 or fig|6666666.289771.peg.825 or fig|6666666.289771.peg.4992 or fig|6666666.289771.peg.4791 or fig|6666666.289771.peg.4485 or fig|6666666.289771.peg.1444 or fig|6666666.289771.peg.607.

Genes: fig|6666666.289771.peg.5438, fig|6666666.289771.peg.2092, fig|6666666.289771.peg.4505, fig|6666666.289771.peg.825, fig|6666666.289771.peg.4992, fig|6666666.289771.peg.4791, fig|6666666.289771.peg.4485, fig|6666666.289771.peg.1444, fig|6666666.289771.peg.607, fig|6666666.289771.peg.2068, fig|6666666.289771.peg.1267, fig|6666666.289771.peg.2069, fig|6666666.289771.peg.976, fig|6666666.289771.peg.1842, fig|6666666.289771.peg.4629, fig|6666666.289771.peg.283, fig|6666666.289771.peg.4174, fig|6666666.289771.peg.2354